One subsystem of The Consensus Genome-Scale Metabolic Model of Kluyveromyces marxianus (LabFisUFV/KmarxianusEthanol), a genome-scale metabolic model of Kluyveromyces marxianus: 6 reactions and 6 genes.

- dihydroxyacetone phosphate + H+ + NADH -> glycerol 3-phosphate + NAD in the cytoplasm. sn-Glycerol-3-phosphate:NAD+ 2-oxidoreductase (EC 1.1.1.8, 1.1.1.94), encoded by COBRAProtein372. KEGG R00842.
- CTP + H+ + phosphatidate -> CDP-diacylglycerol + diphosphate in the cytoplasm. CTP:phosphatidate cytidyltransferase (EC 2.7.7.41), encoded by COBRAProtein161. KEGG R01799.
- phosphatidyl-L-serine -> CO2 + phosphatidylethanolamine in the cytoplasm. Phsophatidyl-L-serine carboxy-lyase (EC 4.1.1.65), encoded by COBRAProtein765 or COBRAProtein766. KEGG R02055.
- phosphatidylethanolamine + S-adenosyl-L-methionine -> 2 H+ + phosphatidyl-N-methylethanolamine + S-adenosyl-L-homocysteine in the cytoplasm. S-Adenosyl-L-methionine:phosphatidylethanolamine N-methyltransferase (EC 2.1.1.17), encoded by COBRAProtein167 or COBRAProtein686. KEGG R02056.
- phosphatidyl-N-methylethanolamine + S-adenosyl-L-methionine -> phosphatidyl-N-dimethylethanolamine + S-adenosyl-L-homocysteine in the cytoplasm. S-Adenosyl-L-methionine:phosphatidyl-N-methylethanolamine N-methyltransferase (EC 2.1.1.71), encoded by COBRAProtein686. KEGG R03424.
- phosphatidyl-N-dimethylethanolamine + S-adenosyl-L-methionine -> phosphatidylcholine + S-adenosyl-L-homocysteine in the cytoplasm. S-Adenosyl-L-methionine:phosphatidyl-N-dimethylethanolamine N-methyltransferase (EC 2.1.1.71), encoded by COBRAProtein686. KEGG R01320.

Subsystem: Glycerophospholipid metabolism